# Cardiolipin Biosynthesis CL(20:4(5Z,8Z,11Z,14Z)/20:5(5Z,8Z,11Z,14Z,17Z)/16:1(9Z)/20:4(5Z,8Z,11Z,14Z)) (SMP0251923)

Organism: Homo sapiens
Category: Metabolite Pathway / Metabolic

## Description
Cardiolipin (CL) is an important component of the inner mitochondrial membrane where it constitutes about 20% of the total lipid composition. It is essential for the optimal function of numerous enzymes that are involved in mitochondrial energy metabolism (Wikipedia). Cardiolipin biosynthesis occurs mainly in the mitochondria, but there also exists an alternative synthesis route for CDP-diacylglycerol that takes place in the endoplasmic reticulum. This second route may supplement this pathway. All membrane-localized enzymes are coloured dark green in the image. First, dihydroxyacetone phosphate (or glycerone phosphate) from glycolysis is used by the cytosolic enzyme glycerol-3-phosphate dehydrogenase [NAD(+)] to synthesize sn-glycerol 3-phosphate. Second, the mitochondrial outer membrane enzyme glycerol-3-phosphate acyltransferase esterifies an acyl-group to the sn-1 position of sn-glycerol 3-phosphate to form 1-acyl-sn-glycerol 3-phosphate (lysophosphatidic acid or LPA). Third, the enzyme 1-acyl-sn-glycerol-3-phosphate acyltransferase converts LPA into phosphatidic acid (PA or 1,2-diacyl-sn-glycerol 3-phosphate) by esterifying an acyl-group to the sn-2 position of the glycerol backbone. PA is then transferred to the inner mitochondrial membrane to continue cardiolipin synthesis. Fourth, magnesium-dependent phosphatidate cytidylyltransferase catalyzes the conversion of PA into CDP-diacylglycerol. Fifth, CDP-diacylglycerol--glycerol-3-phosphate 3-phosphatidyltransferase synthesizes phosphatidylglycerophosphate (PGP). Sixth, phosphatidylglycerophosphatase and protein-tyrosine phosphatase dephosphorylates PGP to form phosphatidylglycerol (PG). Last, cardiolipin synthase catalyzes the synthesis of cardiolipin by transferring a phosphatidyl group from a second CDP-diacylglycerol to PG. It requires a divalent metal cation cofactor.

## Reactions among these elements
1. Dihydroxyacetone phosphate + NADH => Glycerol 3-phosphate + NAD; catalysed by Glycerol-3-phosphate dehydrogenase [NAD(+)], cytoplasmic (GPD1)
2. CDP-DG(20:4(5Z,8Z,11Z,14Z)/20:5(5Z,8Z,11Z,14Z,17Z)) + Glycerol 3-phosphate => PGP(20:4(5Z,8Z,11Z,14Z)/20:5(5Z,8Z,11Z,14Z,17Z)) + Cytidine monophosphate; catalysed by CDP-diacylglycerol--glycerol-3-phosphate 3-phosphatidyltransferase, mitochondrial
3. Arachidonyl-CoA + Glycerol 3-phosphate => Coenzyme A + LysoPA(20:4(5Z,8Z,11Z,14Z)/0:0); catalysed by Glycerol-3-phosphate acyltransferase (GPAM)
4. LysoPA(20:4(5Z,8Z,11Z,14Z)/0:0) + Eicosapentaenoyl-CoA => Coenzyme A + PA(20:4(5Z,8Z,11Z,14Z)/20:5(5Z,8Z,11Z,14Z,17Z)); catalysed by 1-Acyl-sn-glycerol-3-phosphate acyltransferase epsilon

## Proteins
Glycerol-3-phosphate dehydrogenase [NAD(+)], cytoplasmic (GPD1, P21695); 1-Acyl-sn-glycerol-3-phosphate acyltransferase epsilon (AGPAT5, Q9NUQ2); Phosphatidate cytidylyltransferase 2 (CDS2, O95674); CDP-diacylglycerol--glycerol-3-phosphate 3-phosphatidyltransferase, mitochondrial (PGS1, Q32NB8); Phosphatidylglycerophosphatase and protein-tyrosine phosphatase 1 (PTPMT1, Q8WUK0); Cardiolipin synthase (CRLS1, Q9UJA2); Glycerol-3-phosphate acyltransferase

## Genes in the diagram
GPAM

## Metabolites
Arachidonyl-CoA; CDP-DG(16:1(9Z)/20:4(5Z,8Z,11Z,14Z)); CDP-DG(20:4(5Z,8Z,11Z,14Z)/20:5(5Z,8Z,11Z,14Z,17Z)); Coenzyme A; Cytidine monophosphate; Cytidine triphosphate; Dihydroxyacetone phosphate; Eicosapentaenoyl-CoA; Glycerol 3-phosphate; Hydrogen Ion; LysoPA(20:4(5Z,8Z,11Z,14Z)/0:0); NAD; NADH; PA(20:4(5Z,8Z,11Z,14Z)/20:5(5Z,8Z,11Z,14Z,17Z)); PG(16:0/16:0); PGP(20:4(5Z,8Z,11Z,14Z)/20:5(5Z,8Z,11Z,14Z,17Z)); Phosphate; Pyrophosphate; Water

## References
PMID 16678169, PMID 21173190, PMID 22409430, PMID 16460752, PMID 24549054, PMID 7772607, PMID 14702039, PMID 17974005